A KEGG organism pathway
Organism: Variovorax sp. EBFNA2 (Prokaryotes > Bacteria > Betaproteobacteria > Variovorax)
The steps and any description are KEGG's general ones. This genome's genes are matched to them by orthology.
Only part of this genome's gene assignments is listed here.

Reaction sequence 1
Step 1: Pyruvate + Thiamin diphosphate => 2-(alpha-Hydroxyethyl)thiamine diphosphate. Pyruvate + Thiamin diphosphate <=> 2-(alpha-Hydroxyethyl)thiamine diphosphate + CO2 (R00014, EC 1.2.4.1). Catalysed by pyruvate dehydrogenase E1 component: aceE (RZE79_18710), mdeB (RZE79_29705).
Step 2: 2-(alpha-Hydroxyethyl)thiamine diphosphate + Enzyme N6-(lipoyl)lysine <=> [Dihydrolipoyllysine-residue acetyltransferase] S-acetyldihydrolipoyllysine + Thiamin diphosphate (R03270, EC 1.2.4.1). Catalysed by pyruvate dehydrogenase E1 component: aceE, mdeB.
Step 3: [Dihydrolipoyllysine-residue acetyltransferase] S-acetyldihydrolipoyllysine => Acetyl-CoA + Enzyme N6-(dihydrolipoyl)lysine. Acetyl-CoA + Enzyme N6-(dihydrolipoyl)lysine <=> CoA + [Dihydrolipoyllysine-residue acetyltransferase] S-acetyldihydrolipoyllysine (R02569, EC 2.3.1.12). Catalysed by pyruvate dehydrogenase E2 component (dihydrolipoyllysine-residue acetyltransferase): aceF (RZE79_18705).
* Alternative to steps 1-3: Pyruvate => Acetyl-CoA. Pyruvate + CoA + NAD+ <=> Acetyl-CoA + CO2 + NADH + H+ (R00209, EC 1.2.1.104). Catalysed by pyruvate dehydrogenase E1 component: aceE, mdeB; dihydrolipoyl dehydrogenase: lpdA (RZE79_18645), lpdA (RZE79_18695); pyruvate dehydrogenase E2 component (dihydrolipoyllysine-residue acetyltransferase): aceF.
Step 4: Enzyme N6-(dihydrolipoyl)lysine <=> Enzyme N6-(lipoyl)lysine. Enzyme N6-(dihydrolipoyl)lysine + NAD+ <=> Enzyme N6-(lipoyl)lysine + NADH + H+ (R07618, EC 1.8.1.4). Catalysed by dihydrolipoyl dehydrogenase: lpdA.

Reaction sequence 2
Step 1: Octanoyl-[acp] => [Lipoyl-carrier protein E2]-N6-octanoyl-L-lysine. Octanoyl-[acp] + Lipoyl-carrier protein E2 <=> [Lipoyl-carrier protein E2]-N6-octanoyl-L-lysine + Acyl-carrier protein (R12427, EC 2.3.1.181). Catalysed by lipoyl(octanoyl) transferase: lipB (RZE79_27905).
Step 2: [Lipoyl-carrier protein E2]-N6-octanoyl-L-lysine => Enzyme N6-(dihydrolipoyl)lysine. [Lipoyl-carrier protein E2]-N6-octanoyl-L-lysine + [Fe-S] cluster scaffold protein carrying a [4Fe-4S]2+ cluster + 2 S-Adenosyl-L-methionine + 2 Reduced [2Fe-2S] ferredoxin + 8 H+ <=> Enzyme N6-(dihydrolipoyl)lysine + [Fe-S] cluster scaffold protein + 2 Hydrogen sulfide + 4 Fe2+ + 2 L-Methionine + 2 5'-Deoxyadenosine + 2 Oxidized [2Fe-2S] ferredoxin (R12423, EC 2.8.1.8). Catalysed by lipoyl synthase: lipA (RZE79_27910).
Step 3: From the substrate of step 1: Octanoyl-[acp] => [Glycine cleavage system H]-N6-octanoyl-L-lysine. Octanoyl-[acp] + Glycine cleavage system H <=> [Glycine cleavage system H]-N6-octanoyl-L-lysine + Acyl-carrier protein (R12428, EC 2.3.1.181). Catalysed by lipoyl(octanoyl) transferase: lipB.
Step 4: [Glycine cleavage system H]-N6-octanoyl-L-lysine => Dihydrolipoylprotein. [Glycine cleavage system H]-N6-octanoyl-L-lysine + [Fe-S] cluster scaffold protein carrying a [4Fe-4S]2+ cluster + 2 S-Adenosyl-L-methionine + 2 Reduced [2Fe-2S] ferredoxin + 8 H+ <=> Dihydrolipoylprotein + [Fe-S] cluster scaffold protein + 2 Hydrogen sulfide + 4 Fe2+ + 2 L-Methionine + 2 5'-Deoxyadenosine + 2 Oxidized [2Fe-2S] ferredoxin (R12424, EC 2.8.1.8). Catalysed by lipoyl synthase: lipA.

Reaction sequence 3
Step 1: Glycine + Lipoylprotein <=> [Protein]-S8-aminomethyldihydrolipoyllysine + CO2 (R03425, EC 1.4.4.2). Catalysed by glycine cleavage system P protein (glycine dehydrogenase): gcvP (RZE79_11975).
Step 2: [Protein]-S8-aminomethyldihydrolipoyllysine + Tetrahydrofolate <=> Dihydrolipoylprotein + 5,10-Methylenetetrahydrofolate + Ammonia (R04125, EC 2.1.2.10). Catalysed by glycine cleavage system T protein (aminomethyltransferase): gcvT (RZE79_11985).
Step 3: Dihydrolipoylprotein <=> Lipoylprotein. Dihydrolipoylprotein + NAD+ <=> Lipoylprotein + NADH + H+ (R03815, EC 1.8.1.4). Catalysed by dihydrolipoyl dehydrogenase: lpdA.
Step 4: From the substrate of step 2: Glycine + Tetrahydrofolate => Ammonia + 5,10-Methylenetetrahydrofolate. Glycine + Tetrahydrofolate + NAD+ <=> 5,10-Methylenetetrahydrofolate + Ammonia + CO2 + NADH + H+ (R01221, EC 1.4.1.27). Catalysed by glycine cleavage system P protein (glycine dehydrogenase): gcvP; dihydrolipoyl dehydrogenase: lpdA; glycine cleavage system T protein (aminomethyltransferase): gcvT; glycine cleavage system H protein: gcvH (RZE79_11980).

Further reactions
* [Dihydrolipoyllysine-residue succinyltransferase] S-glutaryldihydrolipoyllysine => Enzyme N6-(dihydrolipoyl)lysine + Glutaryl-CoA. Glutaryl-CoA + Enzyme N6-(dihydrolipoyl)lysine <=> CoA + [Dihydrolipoyllysine-residue succinyltransferase] S-glutaryldihydrolipoyllysine (R02571, EC 2.3.1.61). Catalysed by 2-oxoglutarate dehydrogenase E2 component (dihydrolipoamide succinyltransferase): odhB (RZE79_18650).
* [Dihydrolipoyllysine-residue succinyltransferase] S-succinyldihydrolipoyllysine => Succinyl-CoA + Enzyme N6-(dihydrolipoyl)lysine. Succinyl-CoA + Enzyme N6-(dihydrolipoyl)lysine <=> CoA + [Dihydrolipoyllysine-residue succinyltransferase] S-succinyldihydrolipoyllysine (R02570, EC 2.3.1.61). Catalysed by 2-oxoglutarate dehydrogenase E2 component (dihydrolipoamide succinyltransferase): odhB.

The pathway described above: Lipoic acid metabolism - Variovorax sp. EBFNA2
KEGG pathway vae00785
Class: Metabolism > Metabolism of cofactors and vitamins

Modules complete in this genome
* Glycine cleavage system (M00621)
* Pyruvate oxidation, pyruvate => acetyl-CoA (M00307)
* Lipoic acid biosynthesis, plants and bacteria, octanoyl-ACP => dihydrolipoyl-E2/H (M00881)
